Biotin metabolism - Salmonella enterica subsp. enterica serovar Gallinarum/pullorum CDC1983-67
KEGG pathway sega00780
Organism: Salmonella enterica subsp. enterica serovar Gallinarum/pullorum CDC1983-67 (Prokaryotes > Bacteria > Enterobacteria > Salmonella)
Projected from a reference pathway through KEGG orthologs, so not all of it need apply to this organism.
Class: Metabolism > Metabolism of cofactors and vitamins

Biotin (vitamin H or vitamin B7) is the essential cofactor of biotin-dependent carboxylases, such as pyruvate carboxylase and acetyl-CoA carboxylase. Mammals cannot synthesize biotin, while in bacteria, fungi, and plants it is synthesized from pimelate thioester through different pathways. In E. coli and many organisms, pimelate thioester is derived from malonyl-ACP. The pathway starts with the methylation to malonyl-ACP methyl ester, followed by the fatty acid chain elongation cycle to form pimeloyl-ACP methyl ester, which is then demethylated to form pimeloyl-ACP. Pimeloyl-ACP is converted to biotin through the final four steps in the biotin bicyclic ring assembly, which are conserved among biotin-producing organisms. In B. subtilis, biotin is derived from pimeloyl-ACP formed by oxidative cleavage of long-chain acyl-ACPs. Some bacteria synthesize biotin from pimeloyl-CoA derived from pimelate. Biotin is covalently attached to biotin-dependent carboxylase by biotin protein ligase, also known as holocarboxylase synthase in mammals, to form an active holocarboxylase. After degradation of the biotinylated carboxylase into biocytin, it is further degraded by biotinidase to release free biotin, which is recycled in holocarboxylase synthesis. Biotin is catabolized by beta-oxidation of the valeric acid side chain or oxidation of sulfur in the heterocyclic ring.

## Pimeloyl-ACP biosynthesis, BioC-BioH pathway, malonyl-ACP => pimeloyl-ACP (module M00572, complete in this genome)
(1) Malonyl-[acyl-carrier protein] => Malonyl-[acp] methyl ester. S-Adenosyl-L-methionine + Malonyl-[acyl-carrier protein] <=> S-Adenosyl-L-homocysteine + Malonyl-[acp] methyl ester (R09543, EC 2.1.1.197). Catalysed by malonyl-CoA O-methyltransferase: bioC (SPUCDC_2166).
(2) Malonyl-[acp] methyl ester => 3-Ketoglutaryl-[acp] methyl ester. Malonyl-[acp] methyl ester + Malonyl-[acyl-carrier protein] <=> 3-Ketoglutaryl-[acp] methyl ester + CO2 + Acyl-carrier protein (R10115, EC 2.3.1.179, 2.3.1.41). Catalysed by 3-oxoacyl-[acyl-carrier-protein] synthase I: fabB (SPUCDC_0506); 3-oxoacyl-[acyl-carrier-protein] synthase II: fabF (SPUCDC_0998).
(3) 3-Ketoglutaryl-[acp] methyl ester => 3-Hydroxyglutaryl-[acp] methyl ester. 3-Ketoglutaryl-[acp] methyl ester + NADPH + H+ <=> 3-Hydroxyglutaryl-[acp] methyl ester + NADP+ (R10116, EC 1.1.1.100). Catalysed by 3-oxoacyl-[acyl-carrier protein] reductase: fabG (SPUCDC_0996).
(4) 3-Hydroxyglutaryl-[acp] methyl ester => Enoylglutaryl-[acp] methyl ester. 3-Hydroxyglutaryl-[acp] methyl ester <=> Enoylglutaryl-[acp] methyl ester + H2O (R10117, EC 4.2.1.59). Catalysed by 3-hydroxyacyl-[acyl-carrier-protein] dehydratase: fabZ (SPUCDC_0247).
(5) Enoylglutaryl-[acp] methyl ester => Glutaryl-[acp] methyl ester. Enoylglutaryl-[acp] methyl ester + NADPH + H+ <=> Glutaryl-[acp] methyl ester + NADP+ (R10118, EC 1.3.1.10). Catalysed by enoyl-[acyl-carrier protein] reductase I: fabI (SPUCDC_1509).
(6) Glutaryl-[acp] methyl ester => 3-Ketopimeloyl-[acp] methyl ester. Glutaryl-[acp] methyl ester + Malonyl-[acyl-carrier protein] <=> 3-Ketopimeloyl-[acp] methyl ester + CO2 + Acyl-carrier protein (R10119, EC 2.3.1.179, 2.3.1.41). Catalysed by 3-oxoacyl-[acyl-carrier-protein] synthase I: fabB; 3-oxoacyl-[acyl-carrier-protein] synthase II: fabF.
(7) 3-Ketopimeloyl-[acp] methyl ester => 3-Hydroxypimeloyl-[acp] methyl ester. 3-Ketopimeloyl-[acp] methyl ester + NADPH + H+ <=> 3-Hydroxypimeloyl-[acp] methyl ester + NADP+ (R10120, EC 1.1.1.100). Catalysed by 3-oxoacyl-[acyl-carrier protein] reductase: fabG.
(8) 3-Hydroxypimeloyl-[acp] methyl ester => Enoylpimeloyl-[acp] methyl ester. 3-Hydroxypimeloyl-[acp] methyl ester <=> Enoylpimeloyl-[acp] methyl ester + H2O (R10121, EC 4.2.1.59). Catalysed by 3-hydroxyacyl-[acyl-carrier-protein] dehydratase: fabZ.
(9) Enoylpimeloyl-[acp] methyl ester => Pimeloyl-[acyl-carrier protein] methyl ester. Enoylpimeloyl-[acp] methyl ester + NADPH + H+ <=> Pimeloyl-[acyl-carrier protein] methyl ester + NADP+ (R10122, EC 1.3.1.10). Catalysed by enoyl-[acyl-carrier protein] reductase I: fabI.
(10) Pimeloyl-[acyl-carrier protein] methyl ester => Pimeloyl-[acyl-carrier protein]. Pimeloyl-[acyl-carrier protein] methyl ester + H2O <=> Pimeloyl-[acyl-carrier protein] + Methanol (R09725, EC 3.1.1.85). Catalysed by pimeloyl-[acyl-carrier protein] methyl ester esterase: bioH (SPUCDC_4056).

## Biotin biosynthesis, pimeloyl-ACP/CoA => biotin (module M00123, complete in this genome)
(1) Pimeloyl-[acyl-carrier protein] => 8-Amino-7-oxononanoate. Pimeloyl-[acyl-carrier protein] + L-Alanine <=> 8-Amino-7-oxononanoate + Acyl-carrier protein + CO2 (R10124, EC 2.3.1.47). Catalysed by 8-amino-7-oxononanoate synthase: bioF (SPUCDC_2167).
(2) New starting compound: Pimeloyl-CoA => 8-Amino-7-oxononanoate. Pimeloyl-CoA + L-Alanine <=> 8-Amino-7-oxononanoate + CoA + CO2 (R03210, EC 2.3.1.47). Catalysed by 8-amino-7-oxononanoate synthase: bioF.
(3) 8-Amino-7-oxononanoate => 7,8-Diaminononanoate. S-Adenosyl-L-methionine + 8-Amino-7-oxononanoate <=> S-Adenosyl-4-methylthio-2-oxobutanoate + 7,8-Diaminononanoate (R03231, EC 2.6.1.62). Catalysed by adenosylmethionine---8-amino-7-oxononanoate aminotransferase: bioA (SPUCDC_2169).
(4) 7,8-Diaminononanoate => Dethiobiotin. ATP + 7,8-Diaminononanoate + CO2 <=> ADP + Orthophosphate + Dethiobiotin (R03182, EC 6.3.3.3). Catalysed by dethiobiotin synthetase: ynfK (SPUCDC_1305), bioD (SPUCDC_2165).
(5) Dethiobiotin => Biotin. Dethiobiotin + Sulfur donor + 2 S-Adenosyl-L-methionine + 2 e- + 2 H+ <=> Biotin + 2 L-Methionine + 2 5'-Deoxyadenosine (R01078, EC 2.8.1.6). Catalysed by biotin synthase: bioB (SPUCDC_2168).

## Further reactions
8-Amino-7-(carboxyamino)nonanoate => Dethiobiotin. 8-Amino-7-(carboxyamino)nonanoate + ATP <=> Dethiobiotin + ADP + Orthophosphate (R12934, EC 6.3.3.3). Catalysed by dethiobiotin synthetase: ynfK, bioD.
Biotin => Biotinyl-5'-AMP. ATP + Biotin <=> Diphosphate + Biotinyl-5'-AMP (R01074, EC 6.3.4.15). Catalysed by BirA family transcriptional regulator, biotin operon repressor / biotin---[acetyl-CoA-carboxylase] ligase: birA (SPUCDC_3429).
Biotinyl-5'-AMP => Holo-[carboxylase]. Biotinyl-5'-AMP + Apo-[carboxylase] <=> AMP + Holo-[carboxylase] (R05145, EC 6.3.4.15). Catalysed by BirA family transcriptional regulator, biotin operon repressor / biotin---[acetyl-CoA-carboxylase] ligase: birA.
Biotin sulfoxide => Biotin. Biotin sulfoxide + NADPH + H+ <=> Biotin + NADP+ + H2O (R10127, EC 1.-.-.-). Catalysed by biotin/methionine sulfoxide reductase: bisC (SPUCDC_3909).

## Modules complete in this genome
Biotin biosynthesis, pimeloyl-ACP/CoA => biotin (M00123)
Pimeloyl-ACP biosynthesis, BioC-BioH pathway, malonyl-ACP => pimeloyl-ACP (M00572)
